Reactions with no subsystem in Komagataella phaffii GS115 (part 4 of 115)
Subsystem of modelPP_PH20 (edkerk/pcSecYeastSpecies), a genome-scale metabolic model of Komagataella phaffii GS115. It holds 18090 reactions and 849 genes.

661. cystathionine beta-synthase
   L-Homocysteine + L-Serine -> H2O + L-Cystathionine  (cytoplasm)
   Genes: PAS_chr2-2_0137

662. homocysteine S-methyltransferase
   S-Adenosyl-L-methionine + L-Homocysteine -> H+ + L-Methionine + S-Adenosyl-L-homocysteine  (cytoplasm)
   Genes: PAS_chr4_0664

663. homocysteine S-methyltransferase
   S-Adenosyl-L-methionine + L-Homocysteine -> H+ + L-Methionine + S-Adenosyl-L-homocysteine  (cytoplasm)
   Genes: PAS_chr2-1_0160

664. methionine synthase
   L-Homocysteine + 5-Methyltetrahydrofolate -> L-Methionine + Tetrahydrofolate  (cytoplasm)
   Genes: PAS_chr2-1_0160

665. glycine hydroxymethyltransferase, reversible
   L-Serine + Tetrahydrofolate -> H2O + Glycine + 5,10-Methylenetetrahydrofolate  (cytoplasm)
   Genes: PAS_chr4_0415

666. glutathione synthetase
   ATP + Glycine + gamma-L-Glutamyl-L-cysteine -> H+ + Phosphate + ADP + Reduced glutathione  (cytoplasm)
   Genes: PAS_chr1-4_0496

667. glutathione peridoxase
   2 Reduced glutathione + H2O2 -> 2 H2O + Oxidized glutathione  (cytoplasm)
   Genes: PAS_chr2-2_0382

668. glutathione peridoxase
   2 H2O + Oxidized glutathione -> 2 Reduced glutathione + H2O2  (cytoplasm)
   Genes: PAS_chr2-2_0382

669. glutathione peridoxase
   2 Reduced glutathione + H2O2 -> 2 H2O + Oxidized glutathione  (cytoplasm)
   Genes: PAS_chr4_0840

670. glutathione peridoxase
   2 H2O + Oxidized glutathione -> 2 Reduced glutathione + H2O2  (cytoplasm)
   Genes: PAS_chr4_0840

671. formaldehyde glutathione ligase (spontaneous)
   Reduced glutathione + Formaldehyde -> S-(Hydroxymethyl)glutathione  (cytoplasm)
   Genes: PAS_chr2-1_0313

672. formaldehyde dehydrogenase
   NAD+ + S-(Hydroxymethyl)glutathione -> H+ + NADH + S-Formylglutathione  (cytoplasm)
   Genes: PAS_chr3_1028

673. S-Formylglutathione hydralase
   H2O + S-Formylglutathione -> H+ + Reduced glutathione + Formate  (cytoplasm)
   Genes: PAS_chr3_0867

674. formate dehydrogenase
   NAD+ + Formate -> CO2 + NADH  (cytoplasm)
   Genes: PAS_chr3_0932

675. formate dehydrogenase
   NAD+ + Formate -> CO2 + NADH  (cytoplasm)
   Genes: PAS_chr4_0593

676. S-Formylglutathione hydralase
   H+ + Reduced glutathione + Formate -> H2O + S-Formylglutathione  (cytoplasm)
   Genes: PAS_chr3_0867

677. glutathione hydralase (periplasmic)
   H2O + Reduced glutathione -> L-Glutamate + Cys-Gly  (cytoplasm)
   Genes: PAS_chr3_0561

678. alanyl aminopeptidase (cys-gly)
   H2O + Cys-Gly -> Glycine + L-Cysteine  (cytoplasm)
   Genes: PAS_chr2-1_0667

679. alanyl aminopeptidase (cys-gly)
   H2O + Cys-Gly -> Glycine + L-Cysteine  (cytoplasm)
   Genes: PAS_chr2-2_0159

680. alanyl aminopeptidase (cys-gly)
   H2O + Cys-Gly -> Glycine + L-Cysteine  (cytoplasm)
   Genes: PAS_chr1-1_0111

681. alanyl aminopeptidase (cys-gly)
   H2O + Cys-Gly -> Glycine + L-Cysteine  (cytoplasm)
   Genes: PAS_chr1-4_0468

682. alanyl aminopeptidase (cys-gly)
   H2O + Cys-Gly -> Glycine + L-Cysteine  (cytoplasm)
   Genes: PAS_chr2-1_0652

683. alanyl aminopeptidase (cys-gly)
   H2O + Cys-Gly -> Glycine + L-Cysteine  (cytoplasm)
   Genes: PAS_chr2-2_0380

684. lactoylglutathione lyase
   Reduced glutathione + Methylglyoxal -> (R)-S-Lactoylglutathione  (cytoplasm)
   Genes: PAS_chr4_0842

685. hydroxyacylglutathione hydrolase
   H2O + (R)-S-Lactoylglutathione -> H+ + Reduced glutathione + D-Lactate  (cytoplasm)
   Genes: PAS_chr3_0783

686. glutathione oxidoreductase
   H+ + NADPH + Oxidized glutathione -> NADP + 2 Reduced glutathione  (cytoplasm)
   Genes: PAS_chr2-1_0060

687. glutathione oxidoreductase
   H+ + NADPH + Oxidized glutathione -> NADP + 2 Reduced glutathione  (cytoplasm)
   Genes: PAS_chr4_0840

688. glutathione oxidoreductase
   H+ + NADPH + Oxidized glutathione -> NADP + 2 Reduced glutathione  (cytoplasm)
   Genes: PAS_chr3_1011

689. 3-methyl-2-oxobutanoate hydroxymethyltransferase
   H2O + 5,10-Methylenetetrahydrofolate + 3-Methyl-2-oxobutanoate -> Tetrahydrofolate + 2-Dehydropantoate  (cytoplasm)
   Genes: PAS_chr3_1012

690. 2-dehydropantoate 2-reductase
   H+ + NADPH + 2-Dehydropantoate -> NADP + (R)-Pantoate  (cytoplasm)
   Genes: PAS_chr4_0968

691. methylenetetrahydrofolate dehydrogenase (NADP)
   NADP + 5,10-Methylenetetrahydrofolate -> NADPH + 5,10-Methenyltetrahydrofolate  (cytoplasm)
   Genes: PAS_chr1-3_0220

692. methylenetetrahydrofolate dehydrogenase (NADP)
   NADPH + 5,10-Methenyltetrahydrofolate -> NADP + 5,10-Methylenetetrahydrofolate  (cytoplasm)
   Genes: PAS_chr1-3_0220

693. methylenetetrahydrofolate dehydrogenase (NAD)
   NAD+ + 5,10-Methylenetetrahydrofolate -> NADH + 5,10-Methenyltetrahydrofolate  (cytoplasm)
   Genes: PAS_chr1-3_0220

694. 5,10-methylenetetrahydrofolatereductase (NADPH)
   H+ + NADPH + 5,10-Methylenetetrahydrofolate -> NADP + 5-Methyltetrahydrofolate  (cytoplasm)
   Genes: PAS_chr2-2_0145

695. methionine synthase
   L-Homocysteine + 5-Methyltetrahydrofolate -> L-Methionine + Tetrahydrofolate  (cytoplasm)
   Genes: PAS_chr4_0664

696. 5,10-methylenetetrahydrofolatereductase (NADPH)
   H+ + NADPH + 5,10-Methylenetetrahydrofolate -> NADP + 5-Methyltetrahydrofolate  (cytoplasm)
   Genes: PAS_chr2-2_0182

697. cysteine synthase
   O-Acetyl-L-serine + Hydrogen sulfide -> H+ + Acetate + L-Cysteine  (cytoplasm)
   Genes: PAS_chr1-3_0273

698. sulfite reductase (NADPH2)
   3 H2O + 3 NADP + Hydrogen sulfide -> 5 H+ + 3 NADPH + Sulfite  (cytoplasm)
   Genes: PAS_chr4_0369

699. sulfite reductase (NADPH2)
   3 H2O + 3 NADP + Hydrogen sulfide -> 5 H+ + 3 NADPH + Sulfite  (cytoplasm)
   Genes: PAS_chr3_1084

700. Taurine dioxygenase
   2-Oxoglutarate + Oxygen + Taurine -> H+ + CO2 + Succinate + Sulfite + Aminoacetaldehyde  (cytoplasm)
   Genes: PAS_c034_0014

701. 3-Sulfino-L-alanine carboxy-lyase
   H+ + 3-Sulfino-L-alanine -> CO2 + Hypotaurine  (cytoplasm)
   Genes: PAS_chr2-1_0343

702. CTP synthase (glutamine)
   H2O + L-Glutamine + ATP + UTP -> 2 H+ + Phosphate + L-Glutamate + ADP + CTP  (cytoplasm)
   Genes: PAS_chr4_0994

703. nucleoside-diphosphate kinase (ATP:CDP)
   ADP + CTP -> ATP + CDP  (cytoplasm)
   Genes: PAS_chr2-2_0059

704. ribonucleoside-diphosphate reductase (CDP)
   CDP + Reduced thioredoxin -> H2O + dCDP + Oxidized thioredoxin  (cytoplasm)
   Genes: PAS_chr1-1_0282 and PAS_chr4_0197

705. phosphoethanolamine cytidyltransferase
   H+ + CTP + Ethanolamine phosphate -> Diphosphate + CDP-ethanolamine  (cytoplasm)
   Genes: PAS_chr4_0408

706. Ethanolaminephosphotransferase, yeast-specific
   1,2-Diacylglycerol, yeast-specific + CDP-ethanolamine -> H+ + CMP + phosphatidylethanolamine, yeast-specific  (cytoplasm)
   Genes: PAS_chr2-2_0357

707. Phosphlipase A (phosphatidylethanolamine)
   H2O + phosphatidylethanolamine, yeast-specific -> H+ + Average fatty acid + 1-Acyl-sn-glycero-3-phosphoethanolamine  (cytoplasm)
   Genes: PAS_chr4_0153

708. Lysophospholipase L (acyl-glycerophosphoethanolamine)
   H2O + 1-Acyl-sn-glycero-3-phosphoethanolamine -> H+ + Average fatty acid + sn-glycero-3-Phosphoethanolamine  (cytoplasm)
   Genes: PAS_chr4_0153

709. Glycerophosphodiester phosphodiesterase (Glycerophosphoethanolamine)
   H2O + sn-glycero-3-Phosphoethanolamine -> H+ + Glycerol 3-phosphate + Ethanolamine  (cytoplasm)
   Genes: PAS_chr3_0305

710. Ethanolamine kinase
   ATP + Ethanolamine -> H+ + ADP + Ethanolamine phosphate  (cytoplasm)
   Genes: PAS_chr1-4_0390

711. ethanolamine-phosphate phosphate-lyase
   H2O + Ethanolamine phosphate -> Phosphate + Ammonium + Acetaldehyde  (cytoplasm)

712. Lysophospholipase L (acyl-glycerophosphoethanolamine)
   H2O + 1-Acyl-sn-glycero-3-phosphoethanolamine -> H+ + Average fatty acid + sn-glycero-3-Phosphoethanolamine  (cytoplasm)
   Genes: PAS_chr1-1_0009

713. Acyl-CoA:1-acyl-sn-glycero-3-phosphoethanolamine O-acyltransferase
   Average acyl-CoA + 1-Acyl-sn-glycero-3-phosphoethanolamine -> CoA + phosphatidylethanolamine, yeast-specific  (cytoplasm)
   Genes: PAS_chr3_0271

714. Phosphatidylethanolamine phosphatidohydrolase
   H2O + phosphatidylethanolamine, yeast-specific -> H+ + Phosphatidate, yeast-specific + Ethanolamine  (cytoplasm)
   Genes: PAS_chr3_0646

715. diacylglycerol pyrophosphate phosphatase, yeast-specific
   H2O + Phosphatidate, yeast-specific -> Phosphate + 1,2-Diacylglycerol, yeast-specific  (cytoplasm)
   Genes: PAS_chr3_0198

716. triglycerol synthesis
   Average acyl-CoA + 1,2-Diacylglycerol, yeast-specific -> CoA + triglyceride, yeast-specific  (cytoplasm)
   Genes: PAS_chr2-1_0694

717. Triacylglycerol lipase, yeast-specific
   H2O + triglyceride, yeast-specific -> H+ + 1,2-Diacylglycerol, yeast-specific + Average fatty acid  (cytoplasm)
   Genes: PAS_chr2-1_0694

718. triglycerol synthesis
   Average acyl-CoA + 1,2-Diacylglycerol, yeast-specific -> CoA + triglyceride, yeast-specific  (cytoplasm)
   Genes: PAS_chr3_0218

719. Triacylglycerol lipase, yeast-specific
   H2O + triglyceride, yeast-specific -> H+ + 1,2-Diacylglycerol, yeast-specific + Average fatty acid  (cytoplasm)
   Genes: PAS_chr3_0218

720. triglycerol synthesis
   Average acyl-CoA + 1,2-Diacylglycerol, yeast-specific -> CoA + triglyceride, yeast-specific  (cytoplasm)
   Genes: PAS_chr3_0467

721. Triacylglycerol lipase, yeast-specific
   H2O + triglyceride, yeast-specific -> H+ + 1,2-Diacylglycerol, yeast-specific + Average fatty acid  (cytoplasm)
   Genes: PAS_chr3_0467

722. Triacylglycerol lipase, yeast-specific
   H2O + triglyceride, yeast-specific -> H+ + 1,2-Diacylglycerol, yeast-specific + Average fatty acid  (cytoplasm)
   Genes: PAS_chr2-1_0466

723. Triacylglycerol lipase, yeast-specific
   H2O + triglyceride, yeast-specific -> H+ + 1,2-Diacylglycerol, yeast-specific + Average fatty acid  (cytoplasm)
   Genes: PAS_chr2-1_0279

724. Triacylglycerol lipase, yeast-specific
   H2O + triglyceride, yeast-specific -> H+ + 1,2-Diacylglycerol, yeast-specific + Average fatty acid  (cytoplasm)
   Genes: PAS_chr2-1_0794

725. diacylglycerol pyrophosphate phosphatase, yeast-specific
   H2O + Phosphatidate, yeast-specific -> Phosphate + 1,2-Diacylglycerol, yeast-specific  (cytoplasm)
   Genes: PAS_chr3_0512

726. CDP-Diacylglycerol synthetase, yeast-specific
   H+ + CTP + Phosphatidate, yeast-specific -> Diphosphate + CDP-diacylglycerol  (cytoplasm)
   Genes: PAS_chr2-2_0044

727. phosphatidylinositol synthase, yeast-specific
   myo-Inositol + CDP-diacylglycerol -> H+ + CMP + phosphatidyl-1D-myo-inositol, yeast-specific  (cytoplasm)
   Genes: PAS_chr2-1_0695

728. N-Acetyle-Glucoseamine-transferase
   UDP-N-acetyl-D-glucosamine + phosphatidyl-1D-myo-inositol, yeast-specific -> H+ + UDP + 6-(N-acetyl-alpha-D-glucosaminyl)-1-phosphatidyl-1D-myo-inositol  (cytoplasm)

729. GPI-anchor assembly, step 2
   H2O + 6-(N-acetyl-alpha-D-glucosaminyl)-1-phosphatidyl-1D-myo-inositol -> H+ + Acetate + 6-(alpha-D-glucosaminyl)-1-phosphatidyl-1D-myo-inositol  (cytoplasm)

730. Inositol phosphorylceramide synthase (ceramide-1, 16C), yeast-specific
   Ceramide-1 (Sphinganine:n-C16:0) + phosphatidyl-1D-myo-inositol, yeast-specific -> 1,2-Diacylglycerol, yeast-specific + Inositol phosphorylceramide, ceramide-1 (16C), yeast-specific  (cytoplasm)
   Genes: PAS_chr2-2_0330

731. inositol phosphorylceramide, ceramide-1 (16C) phospholipase C
   H2O + Inositol phosphorylceramide, ceramide-1 (16C), yeast-specific -> H+ + 1D-myo-Inositol 1-phosphate + Ceramide-1 (Sphinganine:n-C16:0)  (cytoplasm)
   Genes: PAS_chr4_0866

732. Ceramidase (cer1_16)
   H2O + Ceramide-1 (Sphinganine:n-C16:0) -> Hexadecanoate + Sphinganine  (cytoplasm)
   Genes: PAS_chr2-2_0252

733. fatty-acid--CoA ligase (hexadecanoate)
   ATP + CoA + Hexadecanoate -> Diphosphate + AMP + Palmitoyl-CoA  (cytoplasm)
   Genes: PAS_chr2-1_0785

734. Ceramide-1 synthase (16C)
   Palmitoyl-CoA + Sphinganine -> H+ + CoA + Ceramide-1 (Sphinganine:n-C16:0)  (cytoplasm)
   Genes: PAS_chr2-2_0193

735. Ceramidase (cer1_16)
   H2O + Ceramide-1 (Sphinganine:n-C16:0) -> Hexadecanoate + Sphinganine  (cytoplasm)
   Genes: PAS_c034_0025

736. fatty-acid--CoA ligase (hexadecanoate)
   ATP + CoA + Hexadecanoate -> Diphosphate + AMP + Palmitoyl-CoA  (cytoplasm)
   Genes: PAS_chr4_0352

737. Palmitoyl-CoA desaturase (n-C16:0CoA -> n-C16:1CoA)
   H+ + Oxygen + NADPH + Palmitoyl-CoA -> 2 H2O + NADP + Hexadecenoyl-CoA  (cytoplasm)
   Genes: PAS_chr2-1_0072

738. fatty-acid-CoA thioesterase (hexadecanoate)
   H2O + Palmitoyl-CoA -> H+ + CoA + Hexadecanoate  (cytoplasm)
   Genes: PAS_chr2-2_0107

739. fatty-acid--CoA ligase (hexadecanoate)
   ATP + CoA + Hexadecanoate -> Diphosphate + AMP + Palmitoyl-CoA  (cytoplasm)
   Genes: PAS_chr1-4_0080

740. serine C-palmitoyltransferase
   H+ + L-Serine + Palmitoyl-CoA -> CO2 + CoA + 3-Dehydrosphinganine  (cytoplasm)
   Genes: PAS_FragB_0040 and PAS_chr3_0733

741. 3-Dehydrosphinganine reductase
   H+ + NADPH + 3-Dehydrosphinganine -> NADP + Sphinganine  (cytoplasm)
   Genes: PAS_chr1-4_0149

742. Ceramide-1 synthase (18C)
   Stearoyl-CoA + Sphinganine -> H+ + CoA + Ceramide-1 (Sphinganine:n-C18:0)  (cytoplasm)
   Genes: PAS_chr2-2_0193

743. Average ceramide
   0.05979 Ceramide-1 (Sphinganine:n-C18:0) + 0.03923 Ceramide-1 (Sphinganine:n-C16:1) + 0.15172 Ceramide-1 (Sphinganine:n-C18:1) + 0.01136 Ceramide-2' (Sphinganine:n-C16:1OH) + 0.12008 Ceramide-2' (Sphinganine:n-C18:1OH) + 0.03913 Ceramide-2' (Sphinganine:n-C18:2OH) + 0.05362 Phytoceramide(C18:C24) + 0.01888 Phytoceramide(C18:C26) + 0.02215 Ceramide-1 (Sphinganine:n-C16:2) + 0.06015 Ceramide-1 (Sphinganine:n-C18:2) + 0.27266 Ceramide-3 (Phytosphingosine:n-C24:0OH) + 0.15123 Ceramide-3 (Phytosphingosine:n-C26:0OH) -> Average ceramide  (cytoplasm)

744. Sphingolipid composition
   0.0508 Average ceramide + 0.2203 Average glucosylceramide + 0.243 Average Inositol phosphorylceramide + 0.243 Average mannose-(inositol-P)2-ceramide + 0.243 average mannose-inositol phosphorylceramide -> Sphingolipids  (cytoplasm)

745. Ceramidase (cer1_18)
   H2O + Ceramide-1 (Sphinganine:n-C18:0) -> octadecanoate + Sphinganine  (cytoplasm)
   Genes: PAS_chr2-2_0252

746. fatty-acid--CoA ligase (octadecanoate)
   ATP + CoA + octadecanoate -> Diphosphate + AMP + Stearoyl-CoA  (cytoplasm)
   Genes: PAS_chr2-1_0785

747. stearoyl-CoA desaturase (n-C18:0CoA -> n-C18:1CoA)
   H+ + Oxygen + NADPH + Stearoyl-CoA -> 2 H2O + NADP + Octadecenoyl-CoA  (cytoplasm)
   Genes: PAS_chr2-1_0072

748. Octadecenoyl-CoA desaturase (n-C18:1CoA -> n-C18:2CoA)
   H+ + Oxygen + NADPH + Octadecenoyl-CoA -> 2 H2O + NADP + Octadecynoyl-CoA  (cytoplasm)
   Genes: PAS_chr2-1_0072

749. Octadecadienoyl-CoA desaturase (n-C18:2CoA -> n-C18:3CoA)
   H+ + Oxygen + NADPH + Octadecynoyl-CoA -> 2 H2O + NADP + (9Z,12Z,15Z)-Octadecatrienoyl-CoA  (cytoplasm)
   Genes: PAS_chr2-1_0072

750. Octadecatrienoyl-CoA desaturase (n-C18:2CoA -> n-C18:3CoA)
   H+ + Oxygen + NADPH + (9Z,12Z,15Z)-Octadecatrienoyl-CoA -> 2 H2O + NADP + stearidonyl-CoA  (cytoplasm)
   Genes: PAS_chr4_0052

751. Octadecatrienoyl-CoA desaturase (n-C18:2CoA -> n-C18:3CoA)
   H+ + Oxygen + NADPH + (9Z,12Z,15Z)-Octadecatrienoyl-CoA -> 2 H2O + NADP + stearidonyl-CoA  (cytoplasm)
   Genes: PAS_chr4_0743

752. fatty-acid-CoA thioesterase (octadecanoate)
   H2O + Stearoyl-CoA -> H+ + CoA + octadecanoate  (cytoplasm)
   Genes: PAS_chr2-2_0107

753. fatty-acid--CoA ligase (octadecanoate)
   ATP + CoA + octadecanoate -> Diphosphate + AMP + Stearoyl-CoA  (cytoplasm)
   Genes: PAS_chr4_0352

754. steroyl-CoA,hydrogen-donor:oxygen oxidoreductase
   2 H+ + Oxygen + 2 Ferrocytochrome b5 + Stearoyl-CoA -> 2 H2O + 2 Ferricytochrome b5 + Octadecenoyl-CoA  (cytoplasm)
   Genes: PAS_chr4_0259

755. NADH:ferricytochrome-b5 oxidoreductase
   NADH + 2 Ferricytochrome b5 -> H+ + NAD+ + 2 Ferrocytochrome b5  (cytoplasm)
   Genes: PAS_chr4_0149

756. steroyl-CoA,hydrogen-donor:oxygen oxidoreductase
   2 H+ + Oxygen + 2 Ferrocytochrome b5 + Stearoyl-CoA -> 2 H2O + 2 Ferricytochrome b5 + Octadecenoyl-CoA  (cytoplasm)
   Genes: PAS_chr2-1_0072

757. NADH:ferricytochrome-b5 oxidoreductase
   NADH + 2 Ferricytochrome b5 -> H+ + NAD+ + 2 Ferrocytochrome b5  (cytoplasm)
   Genes: PAS_chr2-1_0199

758. Stearoyl-CoA:malonyl-CoA C-acyltransferase
   Malonyl-CoA + Stearoyl-CoA -> CO2 + CoA + 3-oxoicosanoyl-CoA  (cytoplasm)
   Genes: PAS_chr3_0602

759. 3-Eicosanoyl-CoA reductase
   H+ + NADPH + 3-oxoicosanoyl-CoA -> NADP + 3-Hydroxyeicosanoyl-CoA  (cytoplasm)
   Genes: PAS_chr4_0368

760. 3-Hydroxyeicosanoyl-CoA dehydrogenase
   3-Hydroxyeicosanoyl-CoA -> H2O + trans-Eicosa-2-enoyl-CoA  (cytoplasm)
   Genes: PAS_chr3_0222

761. (2E)-Eicosanoyl-CoA reductase
   H+ + NADPH + trans-Eicosa-2-enoyl-CoA -> NADP + Eicosanoyl-CoA  (cytoplasm)
   Genes: PAS_chr4_0780

762. Eicosanoyl-CoA:malonyl-CoA C-acyltransferase
   Malonyl-CoA + Eicosanoyl-CoA -> CO2 + CoA + 3-oxodocosanoyl-CoA  (cytoplasm)
   Genes: PAS_chr3_0602

763. 3-Docosanoyl-CoA reductase
   H+ + NADPH + 3-oxodocosanoyl-CoA -> NADP + 3-Hydroxydocosanoyl-CoA  (cytoplasm)
   Genes: PAS_chr4_0368

764. 3-Hydroxydocosanoyl-CoA dehydrogenase
   3-Hydroxydocosanoyl-CoA -> H2O + trans-Docosa-2-enoyl-CoA  (cytoplasm)
   Genes: PAS_chr3_0222

765. (2E)-Docosanoyl-CoA reductase
   H+ + NADPH + trans-Docosa-2-enoyl-CoA -> NADP + Docosanoyl-CoA  (cytoplasm)
   Genes: PAS_chr4_0780

766. Docosanoyl-CoA:malonyl-CoA C-acyltransferase
   Malonyl-CoA + Docosanoyl-CoA -> CO2 + CoA + 3-oxotetracosanoyl-CoA  (cytoplasm)
   Genes: PAS_chr3_0602

767. 3-tetracosanoyl-CoA reductase
   H+ + NADPH + 3-oxotetracosanoyl-CoA -> NADP + 3-Hydroxytetracosanoyl-CoA  (cytoplasm)
   Genes: PAS_chr4_0368

768. 3-Hydroxytetracosanoyl-CoA dehydrogenase
   3-Hydroxytetracosanoyl-CoA -> H2O + trans-Tetracosa-2-enoyl-CoA  (cytoplasm)
   Genes: PAS_chr3_0222

769. (2E)-tetracosanoyl-CoA reductase
   H+ + NADPH + trans-Tetracosa-2-enoyl-CoA -> NADP + Tetracosanoyl-CoA  (cytoplasm)
   Genes: PAS_chr4_0780

770. Ceramide-1 synthase (24C)
   Sphinganine + Tetracosanoyl-CoA -> H+ + CoA + Ceramide-1 (Sphinganine:n-C24:0)  (cytoplasm)
   Genes: PAS_chr1-1_0358

771. Ceramidase (cer1_24)
   H2O + Ceramide-1 (Sphinganine:n-C24:0) -> Sphinganine + tetracosanoate  (cytoplasm)
   Genes: PAS_chr2-2_0252

772. Ceramide-1 synthase (24C)
   Sphinganine + Tetracosanoyl-CoA -> H+ + CoA + Ceramide-1 (Sphinganine:n-C24:0)  (cytoplasm)
   Genes: PAS_chr2-2_0193

773. Ceramidase (cer1_24)
   H2O + Ceramide-1 (Sphinganine:n-C24:0) -> Sphinganine + tetracosanoate  (cytoplasm)
   Genes: PAS_c034_0025

774. Ceramide-1 synthase (26C)
   Sphinganine + Hexacosanoyl-CoA -> H+ + CoA + Ceramide-1 (Sphinganine:n-C26:0)  (cytoplasm)
   Genes: PAS_chr1-1_0358

775. Ceramidase (cer1_26)
   H2O + Ceramide-1 (Sphinganine:n-C26:0) -> Sphinganine + hexacosanoate  (cytoplasm)
   Genes: PAS_chr2-2_0252

776. fatty-acid--CoA ligase (n-C26:0)
   ATP + CoA + hexacosanoate -> Diphosphate + AMP + Hexacosanoyl-CoA  (cytoplasm)
   Genes: PAS_chr2-1_0785

777. Ceramide-1 synthase (26C)
   Sphinganine + Hexacosanoyl-CoA -> H+ + CoA + Ceramide-1 (Sphinganine:n-C26:0)  (cytoplasm)
   Genes: PAS_chr2-2_0193

778. Ceramidase (cer1_26)
   H2O + Ceramide-1 (Sphinganine:n-C26:0) -> Sphinganine + hexacosanoate  (cytoplasm)
   Genes: PAS_c034_0025

779. fatty-acid--CoA ligase (n-C26:0)
   ATP + CoA + hexacosanoate -> Diphosphate + AMP + Hexacosanoyl-CoA  (cytoplasm)
   Genes: PAS_chr4_0352

780. Ceramide-2 synthase (26C)
   Hexacosanoyl-CoA + Phytosphingosine -> H+ + CoA + Phytoceramide(C18:C26)  (cytoplasm)
   Genes: PAS_chr1-1_0358

781. Ceramide-3 synthase (26C)
   H+ + Oxygen + NADPH + Phytoceramide(C18:C26) -> H2O + NADP + Ceramide-3 (Phytosphingosine:n-C26:0OH)  (cytoplasm)
   Genes: PAS_chr3_0535

782. Ceramide-4 synthase (26C)
   H+ + Oxygen + NADPH + Ceramide-3 (Phytosphingosine:n-C26:0OH) -> H2O + NADP + Ceramide-4 (Phytosphingosine:n-C26:0:2OH)  (cytoplasm)
   Genes: PAS_chr3_0535

783. Inositol phosphoryceramide synthase (ceramide-4, 26C), yeast-specific
   phosphatidyl-1D-myo-inositol, yeast-specific + Ceramide-4 (Phytosphingosine:n-C26:0:2OH) -> 1,2-Diacylglycerol, yeast-specific + Inositol phosphorylceramide, ceramide-4 (26C), yeast-specific  (cytoplasm)
   Genes: PAS_chr2-2_0330

784. Average inositol phosphorylceramide
   0.0995 Inositol phosphorylceramide, ceramide-1 (18C), yeast-specific + 0.017 Inositol phosphorylceramide, ceramide-2 (24C), yeast-specific + 0.0137 Inositol phosphorylceramide, ceramide-2 (26C), yeast-specific + 0.4296 Inositol phosphorylceramide, ceramide-3 (24C), yeast-specific + 0.3691 Inositol phosphorylceramide, ceramide-3 (26C), yeast-specific + 0.0364 Inositol phosphorylceramide, ceramide-4 (24C), yeast-specific + 0.0347 Inositol phosphorylceramide, ceramide-4 (26C), yeast-specific -> Average Inositol phosphorylceramide  (cytoplasm)

785. inositol phosphorylceramide, ceramide-4 (26C) phospholipase C
   H2O + Inositol phosphorylceramide, ceramide-4 (26C), yeast-specific -> H+ + 1D-myo-Inositol 1-phosphate + Ceramide-4 (Phytosphingosine:n-C26:0:2OH)  (cytoplasm)
   Genes: PAS_chr4_0866

786. myo-inositol 1-phosphatase
   H2O + 1D-myo-Inositol 1-phosphate -> Phosphate + myo-Inositol  (cytoplasm)
   Genes: PAS_chr4_0730

787. ATP:myo-inositol 1-phosphotransferase
   ATP + myo-Inositol -> H+ + ADP + 1D-myo-Inositol 1-phosphate  (cytoplasm)

788. myo-inositol 4-phosphatase
   Phosphate + myo-Inositol -> H2O + myo-Inositol 4-phosphate  (cytoplasm)
   Genes: PAS_chr2-1_0178

789. inositol-1,4-bisphosphate 1-phosphatase
   Phosphate + myo-Inositol 4-phosphate -> H2O + 1D-myo-Inositol 1,4-bisphosphate  (cytoplasm)
   Genes: PAS_chr2-1_0178

790. inositol-1,4-bisphosphate 1-phosphatase
   H2O + 1D-myo-Inositol 1,4-bisphosphate -> Phosphate + myo-Inositol 4-phosphate  (cytoplasm)
   Genes: PAS_chr2-1_0178

791. inositol-1,4-bisphosphate 1-phosphatase
   Phosphate + myo-Inositol 4-phosphate -> H2O + 1D-myo-Inositol 1,4-bisphosphate  (cytoplasm)
   Genes: PAS_chr2-1_0178

792. inositol-1,4-bisphosphate 1-phosphatase
   H2O + 1D-myo-Inositol 1,4-bisphosphate -> Phosphate + myo-Inositol 4-phosphate  (cytoplasm)
   Genes: PAS_chr2-1_0178

793. inositol-1,4-bisphosphate 1-phosphatase
   Phosphate + myo-Inositol 4-phosphate -> H2O + 1D-myo-Inositol 1,4-bisphosphate  (cytoplasm)
   Genes: PAS_chr2-1_0424

794. inositol-1,4-bisphosphate 1-phosphatase
   H2O + 1D-myo-Inositol 1,4-bisphosphate -> Phosphate + myo-Inositol 4-phosphate  (cytoplasm)
   Genes: PAS_chr2-1_0424

795. inositol-1,4-bisphosphate 1-phosphatase
   Phosphate + myo-Inositol 4-phosphate -> H2O + 1D-myo-Inositol 1,4-bisphosphate  (cytoplasm)
   Genes: PAS_chr3_0281

796. inositol-1,4-bisphosphate 1-phosphatase
   H2O + 1D-myo-Inositol 1,4-bisphosphate -> Phosphate + myo-Inositol 4-phosphate  (cytoplasm)
   Genes: PAS_chr3_0281

797. myo-inositol 4-phosphatase
   H2O + myo-Inositol 4-phosphate -> Phosphate + myo-Inositol  (cytoplasm)
   Genes: PAS_chr2-1_0178

798. myo-inositol 4-phosphatase
   Phosphate + myo-Inositol -> H2O + myo-Inositol 4-phosphate  (cytoplasm)
   Genes: PAS_chr2-1_0178

799. myo-inositol 4-phosphatase
   H2O + myo-Inositol 4-phosphate -> Phosphate + myo-Inositol  (cytoplasm)
   Genes: PAS_chr2-1_0178

800. myo-inositol 4-phosphatase
   Phosphate + myo-Inositol -> H2O + myo-Inositol 4-phosphate  (cytoplasm)
   Genes: PAS_chr2-1_0424

801. myo-inositol 4-phosphatase
   H2O + myo-Inositol 4-phosphate -> Phosphate + myo-Inositol  (cytoplasm)
   Genes: PAS_chr2-1_0424

802. mannose-inositol phosphorylceramide synthase (ceramide-4, 26C), yeast-specific
   GDP-D-mannose + Inositol phosphorylceramide, ceramide-4 (26C), yeast-specific -> H+ + GDP + mannose-inositol phosphorylceramide, ceramide-4 (26C), yeast-specific  (cytoplasm)
   Genes: PAS_chr1-3_0218

803. Average mannose-inositol phosphorylceramide
   0.5798 mannose-inositol phosphorylceramide, ceramide-3 (24C), yeast-specific + 0.3617 mannose-inositol phosphorylceramide, ceramide-3 (26C) + 0.0354 mannose-inositol phosphorylceramide, ceramide-4 (24C), yeast-specific + 0.0231 mannose-inositol phosphorylceramide, ceramide-4 (26C), yeast-specific -> average mannose-inositol phosphorylceramide  (cytoplasm)

804. mannose-(inositol-P)2-ceramide synthase (ceramide-4, 26C), yeast-specific
   phosphatidyl-1D-myo-inositol, yeast-specific + mannose-inositol phosphorylceramide, ceramide-4 (26C), yeast-specific -> 1,2-Diacylglycerol, yeast-specific + mannose-(inositol-P)2-ceramide, ceramide-4 (26C), yeast-specific  (cytoplasm)
   Genes: PAS_chr3_0735

805. Mannose-(inositol-P)2-ceramide, ceramide-4 (26C) phospholipase C
   H2O + mannose-(inositol-P)2-ceramide, ceramide-4 (26C), yeast-specific -> H+ + Ceramide-4 (Phytosphingosine:n-C26:0:2OH) + Mannose-(inositol-P)2  (cytoplasm)
   Genes: PAS_chr4_0866

806. Mannose-inositol phosphorylceramide, ceramide-4 (26C) phospholipase C
   H2O + mannose-inositol phosphorylceramide, ceramide-4 (26C), yeast-specific -> H+ + Ceramide-4 (Phytosphingosine:n-C26:0:2OH) + mannose-1D-myo-Inositol 1-phosphate  (cytoplasm)
   Genes: PAS_chr4_0866

807. Inositol phosphorylceramide synthase (ceramide-3, 26C), yeast-specific
   phosphatidyl-1D-myo-inositol, yeast-specific + Ceramide-3 (Phytosphingosine:n-C26:0OH) -> 1,2-Diacylglycerol, yeast-specific + Inositol phosphorylceramide, ceramide-3 (26C), yeast-specific  (cytoplasm)
   Genes: PAS_chr2-2_0330

808. mannose-inositol phosphorylceramide synthase (ceramide-3, 26C), yeast-specific
   GDP-D-mannose + Inositol phosphorylceramide, ceramide-3 (26C), yeast-specific -> H+ + GDP + mannose-inositol phosphorylceramide, ceramide-3 (26C)  (cytoplasm)
   Genes: PAS_chr1-3_0218

809. mannose-(inositol-P)2-ceramide synthase (ceramide-3, 26C), yeast-specific
   phosphatidyl-1D-myo-inositol, yeast-specific + mannose-inositol phosphorylceramide, ceramide-3 (26C) -> 1,2-Diacylglycerol, yeast-specific + mannose-(inositol-P)2-ceramide, ceramide-3 (26C), yeast-specific  (cytoplasm)
   Genes: PAS_chr3_0735

810. Average mannose-(inositol-P)2-ceramide
   0.5881 mannose-(inositol-P)2-ceramide, ceramide-3 (24C), yeast-specific + 0.4012 mannose-(inositol-P)2-ceramide, ceramide-3 (26C), yeast-specific + 0.0107 mannose-(inositol-P)2-ceramide, ceramide-4 (24C), yeast-specific -> Average mannose-(inositol-P)2-ceramide  (cytoplasm)

811. Mannose-(inositol-P)2-ceramide, ceramide-3 (26C) phospholipase C
   H2O + mannose-(inositol-P)2-ceramide, ceramide-3 (26C), yeast-specific -> H+ + Ceramide-3 (Phytosphingosine:n-C26:0OH) + Mannose-(inositol-P)2  (cytoplasm)
   Genes: PAS_chr4_0866

812. Mannose-inositol phosphorylceramide, ceramide-3 (26C) phospholipase C
   H2O + mannose-inositol phosphorylceramide, ceramide-3 (26C) -> H+ + Ceramide-3 (Phytosphingosine:n-C26:0OH) + mannose-1D-myo-Inositol 1-phosphate  (cytoplasm)
   Genes: PAS_chr4_0866

813. inositol phosphorylceramide, ceramide-3 (26C) phospholipase C
   H2O + Inositol phosphorylceramide, ceramide-3 (26C), yeast-specific -> H+ + 1D-myo-Inositol 1-phosphate + Ceramide-3 (Phytosphingosine:n-C26:0OH)  (cytoplasm)
   Genes: PAS_chr4_0866

814. Inositol phosphoryceramide synthase (ceramide-2, 26C), yeast-specific
   phosphatidyl-1D-myo-inositol, yeast-specific + Phytoceramide(C18:C26) -> 1,2-Diacylglycerol, yeast-specific + Inositol phosphorylceramide, ceramide-2 (26C), yeast-specific  (cytoplasm)
   Genes: PAS_chr2-2_0330

815. mannose-inositol phosphorylceramide synthase (ceramide-2, 26C), yeast-specific
   GDP-D-mannose + Inositol phosphorylceramide, ceramide-2 (26C), yeast-specific -> H+ + GDP + mannose-inositol phosphorylceramide, ceramide-2 (26C), yeast-specific  (cytoplasm)
   Genes: PAS_chr1-3_0218

816. mannose-(inositol-P)2-ceramide synthase (ceramide-2, 24C), yeast-specific
   phosphatidyl-1D-myo-inositol, yeast-specific + mannose-inositol phosphorylceramide, ceramide-2 (26C), yeast-specific -> 1,2-Diacylglycerol, yeast-specific + mannose-(inositol-P)2-ceramide, ceramide-2 (26C), yeast-specific  (cytoplasm)
   Genes: PAS_chr3_0735

817. Mannose-(inositol-P)2-ceramide, ceramide-2 (26C) phospholipase C
   H2O + mannose-(inositol-P)2-ceramide, ceramide-2 (26C), yeast-specific -> H+ + Phytoceramide(C18:C26) + Mannose-(inositol-P)2  (cytoplasm)
   Genes: PAS_chr4_0866

818. Ceramidase (cer2_26)
   H2O + Phytoceramide(C18:C26) -> hexacosanoate + Phytosphingosine  (cytoplasm)
   Genes: PAS_chr2-2_0252

819. fatty-acid--CoA ligase (n-C26:0)
   ATP + CoA + hexacosanoate -> Diphosphate + AMP + Hexacosanoyl-CoA  (cytoplasm)
   Genes: PAS_chr1-4_0080

820. Ceramide-2 synthase (26C)
   Hexacosanoyl-CoA + Phytosphingosine -> H+ + CoA + Phytoceramide(C18:C26)  (cytoplasm)
   Genes: PAS_chr2-2_0193

821. Ceramidase (cer2_26)
   H2O + Phytoceramide(C18:C26) -> hexacosanoate + Phytosphingosine  (cytoplasm)
   Genes: PAS_c034_0025

822. Ceramide-2 synthase (24C)
   Tetracosanoyl-CoA + Phytosphingosine -> H+ + CoA + Phytoceramide(C18:C24)  (cytoplasm)
   Genes: PAS_chr1-1_0358

823. Ceramide-3 synthase (24C)
   H+ + Oxygen + NADPH + Phytoceramide(C18:C24) -> H2O + NADP + Ceramide-3 (Phytosphingosine:n-C24:0OH)  (cytoplasm)
   Genes: PAS_chr3_0535

824. Ceramide-4 synthase (24C)
   H+ + Oxygen + NADPH + Ceramide-3 (Phytosphingosine:n-C24:0OH) -> H2O + NADP + Ceramide-4 (Phytosphingosine:n-C24:0:2OH)  (cytoplasm)
   Genes: PAS_chr3_0535

825. Inositol phosphorylceramide synthase (ceramide-4, 24C), yeast-specific
   phosphatidyl-1D-myo-inositol, yeast-specific + Ceramide-4 (Phytosphingosine:n-C24:0:2OH) -> 1,2-Diacylglycerol, yeast-specific + Inositol phosphorylceramide, ceramide-4 (24C), yeast-specific  (cytoplasm)
   Genes: PAS_chr2-2_0330

826. inositol phosphorylceramide, ceramide-4 (24C) phospholipase C
   H2O + Inositol phosphorylceramide, ceramide-4 (24C), yeast-specific -> H+ + 1D-myo-Inositol 1-phosphate + Ceramide-4 (Phytosphingosine:n-C24:0:2OH)  (cytoplasm)
   Genes: PAS_chr4_0866

827. mannose-inositol phosphorylceramide synthase (ceramide-4, 24C), yeast-specific
   GDP-D-mannose + Inositol phosphorylceramide, ceramide-4 (24C), yeast-specific -> H+ + GDP + mannose-inositol phosphorylceramide, ceramide-4 (24C), yeast-specific  (cytoplasm)
   Genes: PAS_chr1-3_0218

828. mannose-(inositol-P)2-ceramide synthase (ceramide-4, 24C), yeast specific
   phosphatidyl-1D-myo-inositol, yeast-specific + mannose-inositol phosphorylceramide, ceramide-4 (24C), yeast-specific -> 1,2-Diacylglycerol, yeast-specific + mannose-(inositol-P)2-ceramide, ceramide-4 (24C), yeast-specific  (cytoplasm)
   Genes: PAS_chr3_0735

829. Mannose-(inositol-P)2-ceramide, ceramide-4 (24C) phospholipase C
   H2O + mannose-(inositol-P)2-ceramide, ceramide-4 (24C), yeast-specific -> H+ + Ceramide-4 (Phytosphingosine:n-C24:0:2OH) + Mannose-(inositol-P)2  (cytoplasm)
   Genes: PAS_chr4_0866

830. Mannose-inositol phosphorylceramide, ceramide-4 (24C) phospholipase C
   H2O + mannose-inositol phosphorylceramide, ceramide-4 (24C), yeast-specific -> H+ + Ceramide-4 (Phytosphingosine:n-C24:0:2OH) + mannose-1D-myo-Inositol 1-phosphate  (cytoplasm)
   Genes: PAS_chr4_0866

831. Inositol phosphorylceramide synthase (ceramide-3, 24C), yeast-specific
   phosphatidyl-1D-myo-inositol, yeast-specific + Ceramide-3 (Phytosphingosine:n-C24:0OH) -> 1,2-Diacylglycerol, yeast-specific + Inositol phosphorylceramide, ceramide-3 (24C), yeast-specific  (cytoplasm)
   Genes: PAS_chr2-2_0330

832. mannose-inositol phosphorylceramide synthase (ceramide-3, 24C), yeast-specific
   GDP-D-mannose + Inositol phosphorylceramide, ceramide-3 (24C), yeast-specific -> H+ + GDP + mannose-inositol phosphorylceramide, ceramide-3 (24C), yeast-specific  (cytoplasm)
   Genes: PAS_chr1-3_0218

833. mannose-(inositol-P)2-ceramide synthase (ceramide-3, 24C), yeast specific
   phosphatidyl-1D-myo-inositol, yeast-specific + mannose-inositol phosphorylceramide, ceramide-3 (24C), yeast-specific -> 1,2-Diacylglycerol, yeast-specific + mannose-(inositol-P)2-ceramide, ceramide-3 (24C), yeast-specific  (cytoplasm)
   Genes: PAS_chr3_0735

834. Mannose-(inositol-P)2-ceramide, ceramide-3 (24C) phospholipase C
   H2O + mannose-(inositol-P)2-ceramide, ceramide-3 (24C), yeast-specific -> H+ + Ceramide-3 (Phytosphingosine:n-C24:0OH) + Mannose-(inositol-P)2  (cytoplasm)
   Genes: PAS_chr4_0866

835. Mannose-inositol phosphorylceramide, ceramide-3 (24C) phospholipase C
   H2O + mannose-inositol phosphorylceramide, ceramide-3 (24C), yeast-specific -> H+ + Ceramide-3 (Phytosphingosine:n-C24:0OH) + mannose-1D-myo-Inositol 1-phosphate  (cytoplasm)
   Genes: PAS_chr4_0866

836. inositol phosphorylceramide, ceramide-3 (24C) phospholipase C
   H2O + Inositol phosphorylceramide, ceramide-3 (24C), yeast-specific -> H+ + 1D-myo-Inositol 1-phosphate + Ceramide-3 (Phytosphingosine:n-C24:0OH)  (cytoplasm)
   Genes: PAS_chr4_0866

837. Inositol phosphorylceramide synthase (ceramide-2, 24C), yeast-specific
   phosphatidyl-1D-myo-inositol, yeast-specific + Phytoceramide(C18:C24) -> 1,2-Diacylglycerol, yeast-specific + Inositol phosphorylceramide, ceramide-2 (24C), yeast-specific  (cytoplasm)
   Genes: PAS_chr2-2_0330

838. mannose-inositol phosphorylceramide synthase (ceramide-2, 24C), yeast-specific
   GDP-D-mannose + Inositol phosphorylceramide, ceramide-2 (24C), yeast-specific -> H+ + GDP + mannose-inositol phosphorylceramide, ceramide-2 (24C), yeast-specific  (cytoplasm)
   Genes: PAS_chr1-3_0218

839. mannose-(inositol-P)2-ceramide synthase (ceramide-2, 26C), yeast specific
   phosphatidyl-1D-myo-inositol, yeast-specific + mannose-inositol phosphorylceramide, ceramide-2 (24C), yeast-specific -> 1,2-Diacylglycerol, yeast-specific + mannose-(inositol-P)2-ceramide, ceramide-2 (24C), yeast-specific  (cytoplasm)
   Genes: PAS_chr3_0735

840. Mannose-(inositol-P)2-ceramide, ceramide-2 (24C) phospholipase C
   H2O + mannose-(inositol-P)2-ceramide, ceramide-2 (24C), yeast-specific -> H+ + Phytoceramide(C18:C24) + Mannose-(inositol-P)2  (cytoplasm)
   Genes: PAS_chr4_0866

841. Ceramidase (cer2_24)
   H2O + Phytoceramide(C18:C24) -> tetracosanoate + Phytosphingosine  (cytoplasm)
   Genes: PAS_chr2-2_0252

842. Ceramide-2 synthase (24C)
   Tetracosanoyl-CoA + Phytosphingosine -> H+ + CoA + Phytoceramide(C18:C24)  (cytoplasm)
   Genes: PAS_chr2-2_0193

843. Ceramidase (cer2_24)
   H2O + Phytoceramide(C18:C24) -> tetracosanoate + Phytosphingosine  (cytoplasm)
   Genes: PAS_c034_0025

844. sphingolipid long chain base kinase (phytosphingosine)
   ATP + Phytosphingosine -> H+ + ADP + Phytosphingosine 1-phosphate  (cytoplasm)
   Genes: PAS_chr3_0399

845. phytosphingosine phosphate lyase
   Phytosphingosine 1-phosphate -> Ethanolamine phosphate + 2-Hydroxy-hexadecanal  (cytoplasm)
   Genes: PAS_chr4_0598

846. fatty-acid--CoA ligase
   ATP + CoA + tetracosanoate -> Diphosphate + AMP + Tetracosanoyl-CoA  (cytoplasm)
   Genes: PAS_chr2-1_0785

847. tetracosanoyl-CoA:malonyl-CoA C-acyltransferase
   Malonyl-CoA + Tetracosanoyl-CoA -> CO2 + CoA + 3-Oxohexacosyl-CoA  (cytoplasm)
   Genes: PAS_chr3_0236

848. 3-hexacosanoyl-CoA reductase
   H+ + NADPH + 3-Oxohexacosyl-CoA -> NADP + (S)-3-Hydroxyhexacosyl-CoA  (cytoplasm)
   Genes: PAS_chr4_0368

849. 3-Hydroxyhexacosanoyl-CoA dehydrogenase
   (S)-3-Hydroxyhexacosyl-CoA -> H2O + trans-hexacosa-2-enoyl-CoA  (cytoplasm)
   Genes: PAS_chr3_0222

850. (2E)-hexacosanoyl-CoA reductase
   H+ + NADPH + trans-hexacosa-2-enoyl-CoA -> NADP + Hexacosanoyl-CoA  (cytoplasm)
   Genes: PAS_chr4_0780

851. fatty-acid--CoA ligase
   ATP + CoA + tetracosanoate -> Diphosphate + AMP + Tetracosanoyl-CoA  (cytoplasm)
   Genes: PAS_chr4_0352

852. fatty-acid--CoA ligase
   ATP + CoA + tetracosanoate -> Diphosphate + AMP + Tetracosanoyl-CoA  (cytoplasm)
   Genes: PAS_chr1-4_0080

853. Mannose-inositol phosphorylceramide, ceramide-2 (24C) phospholipase C
   H2O + mannose-inositol phosphorylceramide, ceramide-2 (24C), yeast-specific -> H+ + Phytoceramide(C18:C24) + mannose-1D-myo-Inositol 1-phosphate  (cytoplasm)
   Genes: PAS_chr4_0866

854. inositol phosphorylceramide, ceramide-2 (24C) phospholipase C
   H2O + Inositol phosphorylceramide, ceramide-2 (24C), yeast-specific -> H+ + 1D-myo-Inositol 1-phosphate + Phytoceramide(C18:C24)  (cytoplasm)
   Genes: PAS_chr4_0866

855. Mannose-inositol phosphorylceramide, ceramide-2 (26C) phospholipase C
   H2O + mannose-inositol phosphorylceramide, ceramide-2 (26C), yeast-specific -> H+ + Phytoceramide(C18:C26) + mannose-1D-myo-Inositol 1-phosphate  (cytoplasm)
   Genes: PAS_chr4_0866

856. inositol phosphorylceramide, ceramide-2 (26C) phospholipase C
   H2O + Inositol phosphorylceramide, ceramide-2 (26C), yeast-specific -> H+ + 1D-myo-Inositol 1-phosphate + Phytoceramide(C18:C26)  (cytoplasm)
   Genes: PAS_chr4_0866

857. Phytosphingosine synthesis
   H+ + Oxygen + NADPH + Sphinganine -> H2O + NADP + Phytosphingosine  (cytoplasm)
   Genes: PAS_chr3_0425

858. sphingolipid long chain base kinase (sphinganine)
   ATP + Sphinganine -> H+ + ADP + Sphinganine 1-phosphate  (cytoplasm)
   Genes: PAS_chr3_0399

859. sphinganine phosphate lyase
   Sphinganine 1-phosphate -> Ethanolamine phosphate + Hexadecanal  (cytoplasm)
   Genes: PAS_chr4_0598

860. hexadecanal:NADP+ delta2-oxidoreductase
   NADP + Hexadecanal -> H+ + NADPH + Hexadecenal  (cytoplasm)
   Genes: PAS_chr2-1_0072

861. hexadecanal:NADP+ delta2-oxidoreductase
   H+ + NADPH + Hexadecenal -> NADP + Hexadecanal  (cytoplasm)
   Genes: PAS_chr2-1_0072

862. Palmitaldehyde:NAD+ oxidoreductase
   H2O + NAD+ + Hexadecanal -> 2 H+ + NADH + Hexadecanoate  (cytoplasm)
   Genes: PAS_chr1-4_0064

863. Ceramide-1 hydroxylase (26C)
   H+ + Oxygen + NADPH + Ceramide-1 (Sphinganine:n-C26:0) -> H2O + NADP + Phytoceramide(C18:C26)  (cytoplasm)
   Genes: PAS_chr3_0425

864. Ceramide-2' synthase (26C)
   H+ + Oxygen + NADPH + Ceramide-1 (Sphinganine:n-C26:0) -> H2O + NADP + Ceramide-2' (Sphinganine:n-C26:0OH)  (cytoplasm)
   Genes: PAS_chr3_0535

865. Inositol phosphorylceramide synthase (ceramide-1, 26C), yeast-specific
   Ceramide-1 (Sphinganine:n-C26:0) + phosphatidyl-1D-myo-inositol, yeast-specific -> 1,2-Diacylglycerol, yeast-specific + Inositol phosphorylceramide, ceramide-1 (26C), yeast-specific  (cytoplasm)
   Genes: PAS_chr2-2_0330